Transport in Lacticaseibacillus rhamnosus
Subsystem of Lactobacillus rhamnosus strain AMC010 (Tjmoutinho/Lactobacillus), a genome-scale metabolic model of Lacticaseibacillus rhamnosus. It holds 111 reactions and 130 genes.
The model file names no subsystems; reactions are grouped by the subsystem or pathway that their identifiers have in BiGG, VMH, KEGG or MetaCyc, so a group may be only a fragment of its pathway.

1. hydrogenase (ubiquinone-8: 2 protons), EC 1.18.99.1
   2 H+ [cytosol] + H2 [cytosol] + Ubiquinone-8 [cytosol] -> 2 H+ [extracellular] + Ubiquinol-8 [cytosol]
   Genes: 47715_._246_._peg_._1487 or 47715_._246_._peg_._1488 or 47715_._246_._peg_._3184 or 47715_._246_._peg_._3185

2. L-methionine R-oxide transport via ABC system
   H2O [cytosol] + ATP [cytosol] + L-methionine R-oxide [extracellular] -> ADP [cytosol] + Phosphate [cytosol] + H+ [cytosol] + L-methionine R-oxide [cytosol]
   Genes: (47715_._246_._peg_._2739 or 47715_._246_._peg_._429 or 47715_._246_._peg_._433 or 47715_._246_._peg_._939) and 47715_._246_._peg_._435

3. Lead (Pb+2) ABC transporter
   H2O [cytosol] + ATP [cytosol] + Pb [cytosol] -> ADP [cytosol] + Phosphate [cytosol] + H+ [cytosol] + Pb [extracellular]
   Genes: 47715_._246_._peg_._205 or 47715_._246_._peg_._206 or 47715_._246_._peg_._723

4. glycine transport in/out via proton symport, EC 2.A.3.1.-
   Glycine [extracellular] + H+ [extracellular] <-> Glycine [cytosol] + H+ [cytosol]
   Genes: 47715_._246_._peg_._2357

5. oligopeptide-transporting ATPase, EC 3.6.3.23, 3.A.1.5.-
   H2O [cytosol] + ATP [cytosol] + L-alanylglycine [extracellular] -> ADP [cytosol] + Phosphate [cytosol] + H+ [cytosol] + L-alanylglycine [cytosol]
   Genes: (47715_._246_._peg_._3347 or 47715_._246_._peg_._46 or 47715_._246_._peg_._566) or (47715_._246_._peg_._3350 or 47715_._246_._peg_._43 or 47715_._246_._peg_._44 or 47715_._246_._peg_._570) or (47715_._246_._peg_._3348 or 47715_._246_._peg_._47 or 47715_._246_._peg_._567 or 47715_._246_._peg_._568 or 47715_._246_._peg_._569) or (47715_._246_._peg_._2501 or 47715_._246_._peg_._2803 or 47715_._246_._peg_._42 or 47715_._246_._peg_._463 or 47715_._246_._peg_._572 or 47715_._246_._peg_._793)

6. Dipeptide transport via ABC system (ala-thr), EC 3.A.1.5.-
   H2O [cytosol] + ATP [cytosol] + ala-L-Thr-L [extracellular] -> ADP [cytosol] + Phosphate [cytosol] + H+ [cytosol] + ala-L-Thr-L [cytosol]
   Genes: (47715_._246_._peg_._3347 or 47715_._246_._peg_._46 or 47715_._246_._peg_._566) or (47715_._246_._peg_._3350 or 47715_._246_._peg_._43 or 47715_._246_._peg_._44 or 47715_._246_._peg_._570) or (47715_._246_._peg_._3348 or 47715_._246_._peg_._47 or 47715_._246_._peg_._567 or 47715_._246_._peg_._568 or 47715_._246_._peg_._569) or (47715_._246_._peg_._2501 or 47715_._246_._peg_._2803 or 47715_._246_._peg_._42 or 47715_._246_._peg_._463 or 47715_._246_._peg_._572 or 47715_._246_._peg_._793)

7. Dipeptide transport via ABC system (ala-glu), EC 3.A.1.5.-
   H2O [cytosol] + ATP [cytosol] + ala-L-glu-L [extracellular] -> ADP [cytosol] + Phosphate [cytosol] + H+ [cytosol] + ala-L-glu-L [cytosol]
   Genes: (47715_._246_._peg_._3347 or 47715_._246_._peg_._46 or 47715_._246_._peg_._566) or (47715_._246_._peg_._3350 or 47715_._246_._peg_._43 or 47715_._246_._peg_._44 or 47715_._246_._peg_._570) or (47715_._246_._peg_._3348 or 47715_._246_._peg_._47 or 47715_._246_._peg_._567 or 47715_._246_._peg_._568 or 47715_._246_._peg_._569) or (47715_._246_._peg_._2501 or 47715_._246_._peg_._2803 or 47715_._246_._peg_._42 or 47715_._246_._peg_._463 or 47715_._246_._peg_._572 or 47715_._246_._peg_._793)

8. salicin transport via PEP:Pyr PTS
   Phosphoenolpyruvate [cytosol] + Salicin [extracellular] <-> Pyruvate [cytosol] + Salicin-6P [cytosol]
   Genes: (47715_._246_._peg_._1091 or 47715_._246_._peg_._1092 or 47715_._246_._peg_._1476 or 47715_._246_._peg_._2618) and (47715_._246_._peg_._1091 or 47715_._246_._peg_._1092 or 47715_._246_._peg_._1476 or 47715_._246_._peg_._2618) and (47715_._246_._peg_._1091 or 47715_._246_._peg_._1092 or 47715_._246_._peg_._1476 or 47715_._246_._peg_._2618) and (47715_._246_._peg_._1756 or 47715_._246_._peg_._2774)

9. D-glucosamine transport via PEP:Pyr PTS
   Phosphoenolpyruvate [cytosol] + GLUM [extracellular] <-> Pyruvate [cytosol] + D-Glucosamine phosphate [cytosol]
   Genes: 47715_._246_._peg_._1756 or 47715_._246_._peg_._2774

10. D-fructose transport via PEP:Pyr PTS
   Phosphoenolpyruvate [cytosol] + D-Fructose [extracellular] <-> Pyruvate [cytosol] + D-fructose-1-phosphate [cytosol]
   Genes: (47715_._246_._peg_._1756 or 47715_._246_._peg_._2774) and (47715_._246_._peg_._2636 or 47715_._246_._peg_._851) and (47715_._246_._peg_._2636 or 47715_._246_._peg_._851) and 47715_._246_._peg_._851

11. mannitol transport via PEP:Pyr PTS
   Phosphoenolpyruvate [cytosol] + D-Mannitol [extracellular] <-> Pyruvate [cytosol] + D-mannitol-1-phosphate [cytosol]
   Genes: (47715_._246_._peg_._1756 or 47715_._246_._peg_._2774) and 47715_._246_._peg_._2715 and 47715_._246_._peg_._2717 and 47715_._246_._peg_._2717

12. maltose transport via PEP:Pyr PTS
   Phosphoenolpyruvate [cytosol] + Maltose [extracellular] <-> Pyruvate [cytosol] + maltose-6-phosphate [cytosol]
   Genes: (47715_._246_._peg_._1756 or 47715_._246_._peg_._2774) and (47715_._246_._peg_._2631 or 47715_._246_._peg_._3168) and (47715_._246_._peg_._2631 or 47715_._246_._peg_._3168)

13. sucrose transport via PEP:Pyr PTS
   Phosphoenolpyruvate [cytosol] + Sucrose [extracellular] <-> Pyruvate [cytosol] + 6-Phosphosucrose [cytosol]
   Genes: (47715_._246_._peg_._1756 or 47715_._246_._peg_._2774) and (47715_._246_._peg_._615 or 47715_._246_._peg_._616 or 47715_._246_._peg_._617) and (47715_._246_._peg_._615 or 47715_._246_._peg_._616 or 47715_._246_._peg_._617)

14. Galactitol transport via PEP:Pyr PTS
   Phosphoenolpyruvate [cytosol] + Dulcose [extracellular] <-> Pyruvate [cytosol] + Galactitol 1-phosphate [cytosol]
   Genes: (47715_._246_._peg_._1756 or 47715_._246_._peg_._2774) and (47715_._246_._peg_._2570 or 47715_._246_._peg_._2571 or 47715_._246_._peg_._3125)

15. N-Acetyl-D-glucosamine transport via PEP:Pyr PTS
   Phosphoenolpyruvate [cytosol] + N-Acetyl-D-glucosamine [extracellular] <-> Pyruvate [cytosol] + N-Acetyl-D-glucosamine 6-phosphate [cytosol]
   Genes: 47715_._246_._peg_._1756 or 47715_._246_._peg_._2774

16. arbutin transport via PEP:Pyr PTS
   Phosphoenolpyruvate [cytosol] + Ursin [extracellular] <-> Pyruvate [cytosol] + Arbutin-6P [cytosol]
   Genes: (47715_._246_._peg_._1091 or 47715_._246_._peg_._1092 or 47715_._246_._peg_._1476 or 47715_._246_._peg_._2618) and (47715_._246_._peg_._1091 or 47715_._246_._peg_._1092 or 47715_._246_._peg_._1476 or 47715_._246_._peg_._2618) and (47715_._246_._peg_._1091 or 47715_._246_._peg_._1092 or 47715_._246_._peg_._1476 or 47715_._246_._peg_._2618) and (47715_._246_._peg_._1756 or 47715_._246_._peg_._2774)

17. Lactose transport via PEP:Pyr PTS
   Phosphoenolpyruvate [cytosol] + LACT [extracellular] <-> Pyruvate [cytosol] + Lactose-6-phosphate [cytosol]
   Genes: (47715_._246_._peg_._2121 or 47715_._246_._peg_._2760 or 47715_._246_._peg_._3507 or 47715_._246_._peg_._3508 or 47715_._246_._peg_._3509) or (47715_._246_._peg_._2124 or 47715_._246_._peg_._2763 or 47715_._246_._peg_._3511) or (47715_._246_._peg_._2121 or 47715_._246_._peg_._2760 or 47715_._246_._peg_._3507 or 47715_._246_._peg_._3508 or 47715_._246_._peg_._3509)

18. D-sorbitol transport via PEP:Pyr PTS
   Phosphoenolpyruvate [cytosol] + Sorbitol [extracellular] <-> Pyruvate [cytosol] + Sorbitol 6-phosphate [cytosol]
   Genes: (47715_._246_._peg_._1756 or 47715_._246_._peg_._2774) and 47715_._246_._peg_._2417 and 47715_._246_._peg_._2419

19. D-mannose transport via PEP:Pyr PTS
   Phosphoenolpyruvate [cytosol] + D-Mannose [extracellular] <-> Pyruvate [cytosol] + D-mannose-6-phosphate [cytosol]
   Genes: 47715_._246_._peg_._2652 or ((47715_._246_._peg_._1756 or 47715_._246_._peg_._2774) and (47715_._246_._peg_._2654 or 47715_._246_._peg_._928) and 47715_._246_._peg_._2653 and 47715_._246_._peg_._2654)

20. D-glucose transport via PEP:Pyr PTS
   D-Glucose [extracellular] + Phosphoenolpyruvate [cytosol] <-> Pyruvate [cytosol] + D-glucose-6-phosphate [cytosol]
   Genes: (47715_._246_._peg_._1756 or 47715_._246_._peg_._2774) or ((47715_._246_._peg_._2631 or 47715_._246_._peg_._3168) and (47715_._246_._peg_._2631 or 47715_._246_._peg_._3168))

21. trehalose transport via PEP:Pyr PTS
   Phosphoenolpyruvate [cytosol] + TRHL [extracellular] <-> Pyruvate [cytosol] + Trehalose 6-phosphate [cytosol]
   Genes: (47715_._246_._peg_._1756 or 47715_._246_._peg_._2774) and (47715_._246_._peg_._3001 or 47715_._246_._peg_._3499) and (47715_._246_._peg_._3001 or 47715_._246_._peg_._3499)

22. cellobiose transport via PEP:Pyr PTS
   Phosphoenolpyruvate [cytosol] + CELB [extracellular] <-> Pyruvate [cytosol] + cellobiose 6-phoshate [cytosol]
   Genes: ((47715_._246_._peg_._2527 or 47715_._246_._peg_._587 or 47715_._246_._peg_._754) and (47715_._246_._peg_._2530 or 47715_._246_._peg_._582 or 47715_._246_._peg_._752)) or (47715_._246_._peg_._1536 or 47715_._246_._peg_._2529 or 47715_._246_._peg_._751)

23. Cadmium-translocating P-type ATPase, EC 3.6.3.3, 3.6.3.46, 3.A.3.-.-
   H2O [cytosol] + ATP [cytosol] + Cd2+ [cytosol] -> ADP [cytosol] + Phosphate [cytosol] + H+ [cytosol] + Cd2+ [extracellular]
   Genes: 47715_._246_._peg_._205 or 47715_._246_._peg_._206 or 47715_._246_._peg_._723

24. ATP phosphohydrolase (glycerol-3-phosphate-importing), EC 3.6.3.20, 7.6.2.j
   H2O [cytosol] + ATP [cytosol] + Glycerol-3-phosphate [extracellular] -> ADP [cytosol] + Phosphate [cytosol] + H+ [cytosol] + Glycerol-3-phosphate [cytosol]
   Genes: (47715_._246_._peg_._2465 or 47715_._246_._peg_._2466) or 47715_._246_._peg_._2463 or 47715_._246_._peg_._2464

25. H2Ot5
   H2O [cytosol] -> H2O [extracellular]

26. oligopeptide-transporting ATPase, EC 3.6.3.23, 3.A.1.5.-
   H2O [cytosol] + ATP [cytosol] + Cys-Gly [extracellular] -> ADP [cytosol] + Phosphate [cytosol] + H+ [cytosol] + Cys-Gly [cytosol]
   Genes: (47715_._246_._peg_._3347 or 47715_._246_._peg_._46 or 47715_._246_._peg_._566) or (47715_._246_._peg_._3350 or 47715_._246_._peg_._43 or 47715_._246_._peg_._44 or 47715_._246_._peg_._570) or (47715_._246_._peg_._3348 or 47715_._246_._peg_._47 or 47715_._246_._peg_._567 or 47715_._246_._peg_._568 or 47715_._246_._peg_._569) or (47715_._246_._peg_._2501 or 47715_._246_._peg_._2803 or 47715_._246_._peg_._42 or 47715_._246_._peg_._463 or 47715_._246_._peg_._572 or 47715_._246_._peg_._793)

27. D-gluconate transport via proton symport, reversible
   H+ [extracellular] + GLCN [extracellular] <-> H+ [cytosol] + GLCN [cytosol]
   Genes: 47715_._246_._peg_._3321

28. Ammonia transport via diffusion
   NH3 [extracellular] <-> NH3 [cytosol]
   Genes: 47715_._246_._peg_._3031

29. hexanesulfonate transport via ABC system
   H2O [cytosol] + ATP [cytosol] + hexanesulfonate [extracellular] -> ADP [cytosol] + Phosphate [cytosol] + H+ [cytosol] + hexanesulfonate [cytosol]
   Genes: 47715_._246_._peg_._1295

30. iron (II) transport via ABC system
   H2O [cytosol] + ATP [cytosol] + Fe2+ [extracellular] -> ADP [cytosol] + Phosphate [cytosol] + H+ [cytosol] + Fe2+ [cytosol]
   Genes: 47715_._246_._peg_._1830

31. oligopeptide-transporting ATPase, EC 3.6.3.23, 3.A.1.5.-
   H2O [cytosol] + ATP [cytosol] + Gly-Met [extracellular] -> ADP [cytosol] + Phosphate [cytosol] + H+ [cytosol] + Gly-Met [cytosol]
   Genes: (47715_._246_._peg_._3347 or 47715_._246_._peg_._46 or 47715_._246_._peg_._566) or (47715_._246_._peg_._3350 or 47715_._246_._peg_._43 or 47715_._246_._peg_._44 or 47715_._246_._peg_._570) or (47715_._246_._peg_._3348 or 47715_._246_._peg_._47 or 47715_._246_._peg_._567 or 47715_._246_._peg_._568 or 47715_._246_._peg_._569) or (47715_._246_._peg_._2501 or 47715_._246_._peg_._2803 or 47715_._246_._peg_._42 or 47715_._246_._peg_._463 or 47715_._246_._peg_._572 or 47715_._246_._peg_._793)

32. phosphate-transporting ATPase, EC 3.6.3.27, 3.A.1.7.-, 7.3.2.1
   H2O [cytosol] + ATP [cytosol] + Phosphate [extracellular] <-> ADP [cytosol] + 2 Phosphate [cytosol] + H+ [cytosol]
   Genes: (47715_._246_._peg_._2255 or 47715_._246_._peg_._542) and (47715_._246_._peg_._2258 or 47715_._246_._peg_._2259) and 47715_._246_._peg_._2256 and 47715_._246_._peg_._2257

33. nonpolar-amino-acid-transporting ATPase, EC 3.6.3.22
   H2O [cytosol] + ATP [cytosol] + L-Methionine [extracellular] -> ADP [cytosol] + Phosphate [cytosol] + L-Methionine [cytosol] + H+ [cytosol]
   Genes: (47715_._246_._peg_._2739 or 47715_._246_._peg_._429 or 47715_._246_._peg_._433 or 47715_._246_._peg_._939) and 47715_._246_._peg_._435

34. cytochrome oxidase bo3 (ubiquinol-8: 2.5 protons)
   0.5 O2 [cytosol] + 2.5 H+ [cytosol] + Ubiquinol-8 [cytosol] -> H2O [cytosol] + 2.5 H+ [extracellular] + Ubiquinone-8 [cytosol]
   Genes: (47715_._246_._peg_._1486 or 47715_._246_._peg_._3184 or 47715_._246_._peg_._3185) and (47715_._246_._peg_._1487 or 47715_._246_._peg_._1488 or 47715_._246_._peg_._3184 or 47715_._246_._peg_._3185)

35. Choline ABC transport
   H2O [cytosol] + ATP [cytosol] + Choline sulfate [extracellular] -> ADP [cytosol] + Phosphate [cytosol] + H+ [cytosol] + Choline sulfate [cytosol]
   Genes: 47715_._246_._peg_._2924

36. zinc transport via ABC system, EC 3.A.1.15.-, 7.2.2.s
   H2O [cytosol] + ATP [cytosol] + Zn2+ [extracellular] -> ADP [cytosol] + Phosphate [cytosol] + Zn2+ [cytosol] + H+ [cytosol]
   Genes: 47715_._246_._peg_._3323

37. choline transport via ABC system
   H2O [cytosol] + ATP [cytosol] + Choline [extracellular] -> ADP [cytosol] + Phosphate [cytosol] + H+ [cytosol] + Choline [cytosol]
   Genes: 47715_._246_._peg_._2924

38. oligopeptide-transporting ATPase, EC 3.6.3.23, 3.A.1.5.-
   H2O [cytosol] + ATP [cytosol] + ala-L-asp-L [extracellular] -> ADP [cytosol] + Phosphate [cytosol] + H+ [cytosol] + ala-L-asp-L [cytosol]
   Genes: (47715_._246_._peg_._3347 or 47715_._246_._peg_._46 or 47715_._246_._peg_._566) or (47715_._246_._peg_._3350 or 47715_._246_._peg_._43 or 47715_._246_._peg_._44 or 47715_._246_._peg_._570) or (47715_._246_._peg_._3348 or 47715_._246_._peg_._47 or 47715_._246_._peg_._567 or 47715_._246_._peg_._568 or 47715_._246_._peg_._569) or (47715_._246_._peg_._2501 or 47715_._246_._peg_._2803 or 47715_._246_._peg_._42 or 47715_._246_._peg_._463 or 47715_._246_._peg_._572 or 47715_._246_._peg_._793)

39. melibiose transport in via symport
   H+ [extracellular] + Melibiose [extracellular] <-> H+ [cytosol] + Melibiose [cytosol]
   Genes: 47715_._246_._peg_._1823

40. ethanesulfonate transport via ABC system
   H2O [cytosol] + ATP [cytosol] + ethanesulfonate [extracellular] -> ADP [cytosol] + Phosphate [cytosol] + H+ [cytosol] + ethanesulfonate [cytosol]
   Genes: 47715_._246_._peg_._1295

41. ATP phosphohydrolase (taurine-importing), EC 3.6.3.36, 3.A.1.17.-
   H2O [cytosol] + ATP [cytosol] + Taurine [extracellular] -> ADP [cytosol] + Phosphate [cytosol] + H+ [cytosol] + Taurine [cytosol]
   Genes: 47715_._246_._peg_._1295

42. Gly-Phe ABC transporters, EC 3.A.1.5.-
   H2O [cytosol] + ATP [cytosol] + Gly-Phe [extracellular] -> ADP [cytosol] + Phosphate [cytosol] + H+ [cytosol] + Gly-Phe [cytosol]
   Genes: (47715_._246_._peg_._3347 or 47715_._246_._peg_._46 or 47715_._246_._peg_._566) or (47715_._246_._peg_._3350 or 47715_._246_._peg_._43 or 47715_._246_._peg_._44 or 47715_._246_._peg_._570) or (47715_._246_._peg_._3348 or 47715_._246_._peg_._47 or 47715_._246_._peg_._567 or 47715_._246_._peg_._568 or 47715_._246_._peg_._569) or (47715_._246_._peg_._2501 or 47715_._246_._peg_._2803 or 47715_._246_._peg_._42 or 47715_._246_._peg_._463 or 47715_._246_._peg_._572 or 47715_._246_._peg_._793)

43. D-serine transport via proton symport, EC 2.A.3.1.-
   H+ [extracellular] + D-Serine [extracellular] <-> H+ [cytosol] + D-Serine [cytosol]
   Genes: 47715_._246_._peg_._2357

44. SERt2, EC 2.A.42.-.-
   L-Serine [extracellular] + H+ [extracellular] <-> L-Serine [cytosol] + H+ [cytosol]
   Genes: 47715_._246_._peg_._2357

45. D-xylose transport in via proton symport
   H+ [extracellular] + Xylose [extracellular] <-> H+ [cytosol] + Xylose [cytosol]
   Genes: 47715_._246_._peg_._3254

46. D-methionine transport via ABC system, EC 7.4.2.j
   H2O [cytosol] + ATP [cytosol] + D-Methionine [extracellular] -> ADP [cytosol] + Phosphate [cytosol] + H+ [cytosol] + D-Methionine [cytosol]
   Genes: (47715_._246_._peg_._2739 or 47715_._246_._peg_._429 or 47715_._246_._peg_._433 or 47715_._246_._peg_._939) and 47715_._246_._peg_._435

47. Butyro-betaine ABC transport
   H2O [cytosol] + ATP [cytosol] + Butyro-betaine [extracellular] -> ADP [cytosol] + Phosphate [cytosol] + H+ [cytosol] + Butyro-betaine [cytosol]
   Genes: (47715_._246_._peg_._1683 or 47715_._246_._peg_._676 or 47715_._246_._peg_._677) and 47715_._246_._peg_._674 and 47715_._246_._peg_._675

48. Gly-Cys ABC transporters, EC 3.A.1.5.-
   H2O [cytosol] + ATP [cytosol] + Gly-Cys [extracellular] -> ADP [cytosol] + Phosphate [cytosol] + H+ [cytosol] + Gly-Cys [cytosol]
   Genes: (47715_._246_._peg_._3347 or 47715_._246_._peg_._46 or 47715_._246_._peg_._566) or (47715_._246_._peg_._3350 or 47715_._246_._peg_._43 or 47715_._246_._peg_._44 or 47715_._246_._peg_._570) or (47715_._246_._peg_._3348 or 47715_._246_._peg_._47 or 47715_._246_._peg_._567 or 47715_._246_._peg_._568 or 47715_._246_._peg_._569) or (47715_._246_._peg_._2501 or 47715_._246_._peg_._2803 or 47715_._246_._peg_._42 or 47715_._246_._peg_._463 or 47715_._246_._peg_._572 or 47715_._246_._peg_._793)

49. Xanthine ion-coupled transport, EC 2.A.40.-.-
   H+ [extracellular] + XAN [extracellular] <-> H+ [cytosol] + XAN [cytosol]
   Genes: 47715_._246_._peg_._990

50. oligopeptide-transporting ATPase, EC 3.6.3.23, 3.A.1.5.-
   H2O [cytosol] + ATP [cytosol] + Gly-Gln [extracellular] -> ADP [cytosol] + Phosphate [cytosol] + H+ [cytosol] + Gly-Gln [cytosol]
   Genes: (47715_._246_._peg_._3347 or 47715_._246_._peg_._46 or 47715_._246_._peg_._566) or (47715_._246_._peg_._3350 or 47715_._246_._peg_._43 or 47715_._246_._peg_._44 or 47715_._246_._peg_._570) or (47715_._246_._peg_._3348 or 47715_._246_._peg_._47 or 47715_._246_._peg_._567 or 47715_._246_._peg_._568 or 47715_._246_._peg_._569) or (47715_._246_._peg_._2501 or 47715_._246_._peg_._2803 or 47715_._246_._peg_._42 or 47715_._246_._peg_._463 or 47715_._246_._peg_._572 or 47715_._246_._peg_._793)

51. riboflavin transport in via proton symport
   H+ [extracellular] + Riboflavin [extracellular] <-> H+ [cytosol] + Riboflavin [cytosol]
   Genes: 47715_._246_._peg_._879

52. ATP phosphohydrolase (disaccharide-importing), EC 3.6.3.18
   H2O [cytosol] + ATP [cytosol] + Amylotriose [extracellular] -> ADP [cytosol] + Phosphate [cytosol] + H+ [cytosol] + Amylotriose [cytosol]
   Genes: 47715_._246_._peg_._2315

53. D-alanine transport via proton symport, EC 2.A.3.1.-
   H+ [extracellular] + D-Alanine [extracellular] <-> H+ [cytosol] + D-Alanine [cytosol]
   Genes: 47715_._246_._peg_._2357 or 47715_._246_._peg_._2357

54. monosaccharide-transporting ATPase, EC 3.6.3.17
   H2O [cytosol] + ATP [cytosol] + Thyminose [extracellular] -> ADP [cytosol] + Phosphate [cytosol] + H+ [cytosol] + Thyminose [cytosol]
   Genes: 47715_._246_._peg_._2825 and 47715_._246_._peg_._2826 and 47715_._246_._peg_._2827

55. Maltose-ABC transport, EC 3.6.3.18, 3.6.3.19, 3.A.1.1.-
   H2O [cytosol] + ATP [cytosol] + Maltose [extracellular] -> ADP [cytosol] + Phosphate [cytosol] + H+ [cytosol] + Maltose [cytosol]
   Genes: 47715_._246_._peg_._2315

56. Isethionate transport via ABC system
   H2O [cytosol] + ATP [cytosol] + Isethionate [extracellular] -> ADP [cytosol] + Phosphate [cytosol] + H+ [cytosol] + Isethionate [cytosol]
   Genes: 47715_._246_._peg_._1295

57. butanesulfonate transport via ABC system
   H2O [cytosol] + ATP [cytosol] + butanesulfonate [extracellular] -> ADP [cytosol] + Phosphate [cytosol] + H+ [cytosol] + butanesulfonate [cytosol]
   Genes: 47715_._246_._peg_._1295

58. L-lysine reversible transport via proton symport
   L-Lysine [extracellular] + H+ [extracellular] <-> L-Lysine [cytosol] + H+ [cytosol]
   Genes: 47715_._246_._peg_._1941

59. Glycine betaine transport via ABC system, EC 3.A.1.12.-
   H2O [cytosol] + ATP [cytosol] + BET [extracellular] -> ADP [cytosol] + Phosphate [cytosol] + H+ [cytosol] + BET [cytosol]
   Genes: ((47715_._246_._peg_._1683 or 47715_._246_._peg_._676 or 47715_._246_._peg_._677) and 47715_._246_._peg_._674 and 47715_._246_._peg_._675) or (47715_._246_._peg_._1683 or 47715_._246_._peg_._676 or 47715_._246_._peg_._677)

60. Gly-Try ABC transporters, EC 3.A.1.5.-
   H2O [cytosol] + ATP [cytosol] + Gly-Tyr [extracellular] -> ADP [cytosol] + Phosphate [cytosol] + H+ [cytosol] + Gly-Tyr [cytosol]
   Genes: (47715_._246_._peg_._3347 or 47715_._246_._peg_._46 or 47715_._246_._peg_._566) or (47715_._246_._peg_._3350 or 47715_._246_._peg_._43 or 47715_._246_._peg_._44 or 47715_._246_._peg_._570) or (47715_._246_._peg_._3348 or 47715_._246_._peg_._47 or 47715_._246_._peg_._567 or 47715_._246_._peg_._568 or 47715_._246_._peg_._569) or (47715_._246_._peg_._2501 or 47715_._246_._peg_._2803 or 47715_._246_._peg_._42 or 47715_._246_._peg_._463 or 47715_._246_._peg_._572 or 47715_._246_._peg_._793)

61. ATP phosphohydrolase (ferric-ion-transporting), EC 3.6.3.30, 7.2.2.e
   H2O [cytosol] + ATP [cytosol] + fe3 [extracellular] -> ADP [cytosol] + Phosphate [cytosol] + H+ [cytosol] + fe3 [cytosol]

62. Proton sodium antiport
   H+ [cytosol] + Na+ [extracellular] <-> H+ [extracellular] + Na+ [cytosol]
   Genes: 47715_._246_._peg_._1102 or (47715_._246_._peg_._3017 or 47715_._246_._peg_._3018 or 47715_._246_._peg_._3019) or (47715_._246_._peg_._3017 or 47715_._246_._peg_._3018 or 47715_._246_._peg_._3019)

63. manganese transport in via proton symport, EC 2.A.55.-.-
   Mn2+ [extracellular] + H+ [extracellular] -> Mn2+ [cytosol] + H+ [cytosol]
   Genes: 47715_._246_._peg_._1266 or 47715_._246_._peg_._3478 or 47715_._246_._peg_._3479 or 47715_._246_._peg_._3480

64. cobalt transport in/out via permease (no H+)
   Co2+ [cytosol] <-> Co2+ [extracellular]
   Genes: 47715_._246_._peg_._2225 or 47715_._246_._peg_._2226 or 47715_._246_._peg_._3566 or 47715_._246_._peg_._3567 or 47715_._246_._peg_._681

65. arsenobetaine transport in via ABC system
   H2O [cytosol] + ATP [cytosol] + ARSENOBETAINE [extracellular] -> ADP [cytosol] + Phosphate [cytosol] + H+ [cytosol] + ARSENOBETAINE [cytosol]
   Genes: (47715_._246_._peg_._1683 or 47715_._246_._peg_._676 or 47715_._246_._peg_._677) and 47715_._246_._peg_._674 and 47715_._246_._peg_._675

66. L-methionine S-oxide transport via ABC system
   H2O [cytosol] + ATP [cytosol] + L-Methionine S-oxide [extracellular] -> ADP [cytosol] + Phosphate [cytosol] + H+ [cytosol] + L-Methionine S-oxide [cytosol]
   Genes: (47715_._246_._peg_._2739 or 47715_._246_._peg_._429 or 47715_._246_._peg_._433 or 47715_._246_._peg_._939) and 47715_._246_._peg_._435

67. Mercury (Hg+2) ABC transporter
   H2O [cytosol] + ATP [cytosol] + Hg2+ [cytosol] -> ADP [cytosol] + Phosphate [cytosol] + H+ [cytosol] + Hg2+ [extracellular]
   Genes: 47715_._246_._peg_._205 or 47715_._246_._peg_._206 or 47715_._246_._peg_._723

68. oligopeptide-transporting ATPase, EC 3.6.3.23, 3.A.1.5.-
   H2O [cytosol] + ATP [cytosol] + Ala-Leu [extracellular] -> ADP [cytosol] + Phosphate [cytosol] + H+ [cytosol] + Ala-Leu [cytosol]
   Genes: (47715_._246_._peg_._3347 or 47715_._246_._peg_._46 or 47715_._246_._peg_._566) or (47715_._246_._peg_._3350 or 47715_._246_._peg_._43 or 47715_._246_._peg_._44 or 47715_._246_._peg_._570) or (47715_._246_._peg_._3348 or 47715_._246_._peg_._47 or 47715_._246_._peg_._567 or 47715_._246_._peg_._568 or 47715_._246_._peg_._569) or (47715_._246_._peg_._2501 or 47715_._246_._peg_._2803 or 47715_._246_._peg_._42 or 47715_._246_._peg_._463 or 47715_._246_._peg_._572 or 47715_._246_._peg_._793)

69. cysteate transport via ABC system
   H2O [cytosol] + ATP [cytosol] + L-Cysteate [extracellular] -> ADP [cytosol] + Phosphate [cytosol] + H+ [cytosol] + L-Cysteate [cytosol]
   Genes: 47715_._246_._peg_._1295

70. oligopeptide-transporting ATPase, EC 3.6.3.23
   H2O [cytosol] + ATP [cytosol] + gly-asp-L [extracellular] -> ADP [cytosol] + Phosphate [cytosol] + H+ [cytosol] + gly-asp-L [cytosol]
   Genes: (47715_._246_._peg_._3347 or 47715_._246_._peg_._46 or 47715_._246_._peg_._566) or (47715_._246_._peg_._3350 or 47715_._246_._peg_._43 or 47715_._246_._peg_._44 or 47715_._246_._peg_._570) or (47715_._246_._peg_._3348 or 47715_._246_._peg_._47 or 47715_._246_._peg_._567 or 47715_._246_._peg_._568 or 47715_._246_._peg_._569) or (47715_._246_._peg_._2501 or 47715_._246_._peg_._2803 or 47715_._246_._peg_._42 or 47715_._246_._peg_._463 or 47715_._246_._peg_._572 or 47715_._246_._peg_._793)

71. MOPS transport via ABC system
   H2O [cytosol] + ATP [cytosol] + MOPS [extracellular] -> ADP [cytosol] + Phosphate [cytosol] + H+ [cytosol] + MOPS [cytosol]
   Genes: 47715_._246_._peg_._1295

72. cytochrome oxidase bd (menaquinol-8: 2 protons)
   0.5 O2 [cytosol] + 2 H+ [cytosol] + Menaquinol 8 [cytosol] -> H2O [cytosol] + 2 H+ [extracellular] + Menaquinone 8 [cytosol]
   Genes: (47715_._246_._peg_._1487 or 47715_._246_._peg_._1488 or 47715_._246_._peg_._3184 or 47715_._246_._peg_._3185) or (47715_._246_._peg_._1486 or 47715_._246_._peg_._3184 or 47715_._246_._peg_._3185)

73. Crotono-betaine ABC transport
   H2O [cytosol] + ATP [cytosol] + crotonobetaine [extracellular] -> ADP [cytosol] + Phosphate [cytosol] + H+ [cytosol] + crotonobetaine [cytosol]
   Genes: (47715_._246_._peg_._1683 or 47715_._246_._peg_._676 or 47715_._246_._peg_._677) and 47715_._246_._peg_._674 and 47715_._246_._peg_._675

74. sulfoacetate transport via ABC system
   H2O [cytosol] + ATP [cytosol] + Sulfoacetate [extracellular] -> ADP [cytosol] + Phosphate [cytosol] + H+ [cytosol] + Sulfoacetate [cytosol]
   Genes: 47715_._246_._peg_._1295

75. Dipeptide transport via ABC system (gly-pro-L), EC 3.A.1.5.-
   H2O [cytosol] + ATP [cytosol] + gly-pro-L [extracellular] -> ADP [cytosol] + Phosphate [cytosol] + H+ [cytosol] + gly-pro-L [cytosol]
   Genes: (47715_._246_._peg_._3347 or 47715_._246_._peg_._46 or 47715_._246_._peg_._566) or (47715_._246_._peg_._3350 or 47715_._246_._peg_._43 or 47715_._246_._peg_._44 or 47715_._246_._peg_._570) or (47715_._246_._peg_._3348 or 47715_._246_._peg_._47 or 47715_._246_._peg_._567 or 47715_._246_._peg_._568 or 47715_._246_._peg_._569) or (47715_._246_._peg_._2501 or 47715_._246_._peg_._2803 or 47715_._246_._peg_._42 or 47715_._246_._peg_._463 or 47715_._246_._peg_._572 or 47715_._246_._peg_._793)

76. maltohexaose transport via ABC system
   H2O [cytosol] + ATP [cytosol] + Maltohexaose [extracellular] -> ADP [cytosol] + Phosphate [cytosol] + H+ [cytosol] + Maltohexaose [cytosol]
   Genes: 47715_._246_._peg_._2315

77. Gly-Leu ABC transporters, EC 3.A.1.5.-
   H2O [cytosol] + ATP [cytosol] + Gly-Leu [extracellular] -> ADP [cytosol] + Phosphate [cytosol] + H+ [cytosol] + Gly-Leu [cytosol]
   Genes: (47715_._246_._peg_._3347 or 47715_._246_._peg_._46 or 47715_._246_._peg_._566) or (47715_._246_._peg_._3350 or 47715_._246_._peg_._43 or 47715_._246_._peg_._44 or 47715_._246_._peg_._570) or (47715_._246_._peg_._3348 or 47715_._246_._peg_._47 or 47715_._246_._peg_._567 or 47715_._246_._peg_._568 or 47715_._246_._peg_._569) or (47715_._246_._peg_._2501 or 47715_._246_._peg_._2803 or 47715_._246_._peg_._42 or 47715_._246_._peg_._463 or 47715_._246_._peg_._572 or 47715_._246_._peg_._793)

78. ABC-type manganese permease complex, EC 3.6.3.35, 3.A.1.15.-, 7.2.2.c
   H2O [cytosol] + ATP [cytosol] + Mn2+ [extracellular] -> ADP [cytosol] + Phosphate [cytosol] + Mn2+ [cytosol] + H+ [cytosol]
   Genes: 47715_._246_._peg_._1274 and 47715_._246_._peg_._1275 and 47715_._246_._peg_._1276

79. O2 transport via diffusion
   O2 [extracellular] <-> O2 [cytosol]

80. Dipeptide transport via ABC system (gly-glu)
   H2O [cytosol] + ATP [cytosol] + gly-glu-L [extracellular] -> ADP [cytosol] + Phosphate [cytosol] + H+ [cytosol] + gly-glu-L [cytosol]
   Genes: (47715_._246_._peg_._3347 or 47715_._246_._peg_._46 or 47715_._246_._peg_._566) or (47715_._246_._peg_._3350 or 47715_._246_._peg_._43 or 47715_._246_._peg_._44 or 47715_._246_._peg_._570) or (47715_._246_._peg_._3348 or 47715_._246_._peg_._47 or 47715_._246_._peg_._567 or 47715_._246_._peg_._568 or 47715_._246_._peg_._569) or (47715_._246_._peg_._2501 or 47715_._246_._peg_._2803 or 47715_._246_._peg_._42 or 47715_._246_._peg_._463 or 47715_._246_._peg_._572 or 47715_._246_._peg_._793)

81. methanesulfonate transport via ABC system
   H2O [cytosol] + ATP [cytosol] + methanesulfonate [extracellular] -> ADP [cytosol] + Phosphate [cytosol] + H+ [cytosol] + methanesulfonate [cytosol]
   Genes: 47715_._246_._peg_._1295

82. oligopeptide-transporting ATPase, EC 3.6.3.23, 3.A.1.5.-
   H2O [cytosol] + ATP [cytosol] + Ala-Gln [extracellular] -> ADP [cytosol] + Phosphate [cytosol] + H+ [cytosol] + Ala-Gln [cytosol]
   Genes: (47715_._246_._peg_._3347 or 47715_._246_._peg_._46 or 47715_._246_._peg_._566) or (47715_._246_._peg_._3350 or 47715_._246_._peg_._43 or 47715_._246_._peg_._44 or 47715_._246_._peg_._570) or (47715_._246_._peg_._3348 or 47715_._246_._peg_._47 or 47715_._246_._peg_._567 or 47715_._246_._peg_._568 or 47715_._246_._peg_._569) or (47715_._246_._peg_._2501 or 47715_._246_._peg_._2803 or 47715_._246_._peg_._42 or 47715_._246_._peg_._463 or 47715_._246_._peg_._572 or 47715_._246_._peg_._793)

83. Uracil permease, EC 2.A.40.-.-
   H+ [extracellular] + Uracil [extracellular] <-> H+ [cytosol] + Uracil [cytosol]
   Genes: 47715_._246_._peg_._2044

84. ATP phosphohydrolase (polar-amino-acid-importing), EC 3.6.3.21, 7.4.2.1
   H2O [cytosol] + ATP [cytosol] + L-Glutamine [extracellular] -> ADP [cytosol] + Phosphate [cytosol] + L-Glutamine [cytosol] + H+ [cytosol]
   Genes: 47715_._246_._peg_._2684 or 47715_._246_._peg_._2863

85. Dipeptide transport via ABC system (met-ala), EC 3.A.1.5.-
   H2O [cytosol] + ATP [cytosol] + met-L-ala-L [extracellular] -> ADP [cytosol] + Phosphate [cytosol] + H+ [cytosol] + met-L-ala-L [cytosol]
   Genes: (47715_._246_._peg_._3347 or 47715_._246_._peg_._46 or 47715_._246_._peg_._566) or (47715_._246_._peg_._3350 or 47715_._246_._peg_._43 or 47715_._246_._peg_._44 or 47715_._246_._peg_._570) or (47715_._246_._peg_._3348 or 47715_._246_._peg_._47 or 47715_._246_._peg_._567 or 47715_._246_._peg_._568 or 47715_._246_._peg_._569) or (47715_._246_._peg_._2501 or 47715_._246_._peg_._2803 or 47715_._246_._peg_._42 or 47715_._246_._peg_._463 or 47715_._246_._peg_._572 or 47715_._246_._peg_._793)

86. Dipeptide transport via ABC system (gly-asn), EC 3.A.1.5.-
   H2O [cytosol] + ATP [cytosol] + gly-asn-L [extracellular] -> ADP [cytosol] + Phosphate [cytosol] + H+ [cytosol] + gly-asn-L [cytosol]
   Genes: (47715_._246_._peg_._3347 or 47715_._246_._peg_._46 or 47715_._246_._peg_._566) or (47715_._246_._peg_._3350 or 47715_._246_._peg_._43 or 47715_._246_._peg_._44 or 47715_._246_._peg_._570) or (47715_._246_._peg_._3348 or 47715_._246_._peg_._47 or 47715_._246_._peg_._567 or 47715_._246_._peg_._568 or 47715_._246_._peg_._569) or (47715_._246_._peg_._2501 or 47715_._246_._peg_._2803 or 47715_._246_._peg_._42 or 47715_._246_._peg_._463 or 47715_._246_._peg_._572 or 47715_._246_._peg_._793)

87. Potassium uptake, EC 1.A.1.-.-
   K+ [extracellular] <-> K+ [cytosol]
   Genes: 47715_._246_._peg_._2090

88. oligopeptide-transporting ATPase, EC 3.6.3.23, 3.A.1.5.-
   H2O [cytosol] + ATP [cytosol] + Ala-His [extracellular] -> ADP [cytosol] + Phosphate [cytosol] + H+ [cytosol] + Ala-His [cytosol]
   Genes: (47715_._246_._peg_._3347 or 47715_._246_._peg_._46 or 47715_._246_._peg_._566) or (47715_._246_._peg_._3350 or 47715_._246_._peg_._43 or 47715_._246_._peg_._44 or 47715_._246_._peg_._570) or (47715_._246_._peg_._3348 or 47715_._246_._peg_._47 or 47715_._246_._peg_._567 or 47715_._246_._peg_._568 or 47715_._246_._peg_._569) or (47715_._246_._peg_._2501 or 47715_._246_._peg_._2803 or 47715_._246_._peg_._42 or 47715_._246_._peg_._463 or 47715_._246_._peg_._572 or 47715_._246_._peg_._793)

89. thiamine transport via ABC system, EC 7.6.2.p
   H2O [cytosol] + ATP [cytosol] + Thiamin [extracellular] -> ADP [cytosol] + Phosphate [cytosol] + H+ [cytosol] + Thiamin [cytosol]
   Genes: (47715_._246_._peg_._2812 or 47715_._246_._peg_._2813) and 47715_._246_._peg_._2814

90. Myo-inositol transporter 1
   H+ [extracellular] + L-Inositol [extracellular] <-> H+ [cytosol] + L-Inositol [cytosol]
   Genes: 47715_._246_._peg_._1893 or 47715_._246_._peg_._225

91. CO2 transporter via diffusion
   CO2 [extracellular] <-> CO2 [cytosol]

92. chlorideion transport out via diffusion
   Cl- [extracellular] -> Cl- [cytosol]

93. NMN permease
   Nicotinamide ribonucleotide [extracellular] -> Nicotinamide ribonucleotide [cytosol]

94. Octadecanoate transport via proton symport
   H+ [extracellular] + ocdca [extracellular] -> H+ [cytosol] + ocdca [cytosol]

95. sulfate transport in via proton symport, EC 2.A.53.-.-
   Sulfate [extracellular] + H+ [extracellular] -> Sulfate [cytosol] + H+ [cytosol]

96. Heme transport via ABC system
   H2O [cytosol] + ATP [cytosol] + Heme [extracellular] -> ADP [cytosol] + Phosphate [cytosol] + Heme [cytosol] + H+ [cytosol]

97. ARGt2
   L-Arginine [extracellular] + H+ [extracellular] -> L-Arginine [cytosol] + H+ [cytosol]

98. spermidine transport via ABC system, EC 3.6.3.31
   H2O [cytosol] + ATP [cytosol] + Spermidine [extracellular] -> ADP [cytosol] + Phosphate [cytosol] + H+ [cytosol] + Spermidine [cytosol]

99. L-tryptophan transport in via proton symport, EC 2.A.3.1.-
   L-Tryptophan [extracellular] + H+ [extracellular] -> L-Tryptophan [cytosol] + H+ [cytosol]

100. calcium transport in/out via proton antiporter, EC 2.A.19.-.-
   Ca2+ [extracellular] + H+ [cytosol] -> Ca2+ [cytosol] + H+ [extracellular]

101. Branched chain amino acid:H+ symporter (Isoleucine)
   H+ [extracellular] + L-Isoleucine [extracellular] -> H+ [cytosol] + L-Isoleucine [cytosol]

102. Pantothenate sodium symporter
   PAN [extracellular] + Na+ [extracellular] -> PAN [cytosol] + Na+ [cytosol]

103. L-valine transport in via proton symport
   H+ [extracellular] + L-Valine [extracellular] -> H+ [cytosol] + L-Valine [cytosol]

104. Menaquinone transport
   Menaquinone 7 [extracellular] -> Menaquinone 7 [cytosol]

105. folate transport via proton simport
   H+ [extracellular] + Folate [extracellular] -> H+ [cytosol] + Folate [cytosol]

106. Copper transport via ABC system
   H2O [cytosol] + ATP [cytosol] + Cu2+ [extracellular] -> ADP [cytosol] + Phosphate [cytosol] + Cu2+ [cytosol] + H+ [cytosol]
   Genes: 47715_._246_._peg_._205 or 47715_._246_._peg_._206 or 47715_._246_._peg_._723

107. Copper-transporting ATPase, EC 3.6.3.-, 3.6.3.4, 3.A.3.-.-
   H2O [cytosol] + ATP [cytosol] + Cu2+ [cytosol] -> ADP [cytosol] + Phosphate [cytosol] + Cu2+ [extracellular] + H+ [cytosol]
   Genes: 47715_._246_._peg_._205 or 47715_._246_._peg_._206 or 47715_._246_._peg_._723

108. Mg2+-importing ATPase, EC 3.6.3.2, 7.2.2.m
   H2O [cytosol] + ATP [cytosol] + Mg [extracellular] -> ADP [cytosol] + Phosphate [cytosol] + H+ [cytosol] + Mg [cytosol]

109. magnesium transport in/out via permease (no H+), EC 1.A.35.-.-
   Mg [cytosol] <-> Mg [extracellular]
   Genes: 47715_._246_._peg_._2225 or 47715_._246_._peg_._2226 or 47715_._246_._peg_._3566 or 47715_._246_._peg_._3567 or 47715_._246_._peg_._681

110. monosaccharide-transporting ATPase, EC 3.6.3.17
   H2O [cytosol] + ATP [cytosol] + D-Ribose [extracellular] -> ADP [cytosol] + Phosphate [cytosol] + H+ [cytosol] + D-Ribose [cytosol]
   Genes: 47715_._246_._peg_._2825 and 47715_._246_._peg_._2826 and 47715_._246_._peg_._2827

111. D-ribose transport out via ABC system, EC 3.A.1.2.-
   H2O [cytosol] + ATP [cytosol] + D-Ribose [cytosol] -> ADP [cytosol] + Phosphate [cytosol] + H+ [cytosol] + D-Ribose [extracellular]
   Genes: 47715_._246_._peg_._2825 and 47715_._246_._peg_._2826 and 47715_._246_._peg_._2827